700447 (SBRG/Pseudomonas_putida_GEMs): Starch and sucrose metabolism
Organism: an organism or community that the file does not name
6 reactions and 4 genes.
The model file names no subsystems; reactions are grouped by the subsystem or pathway that their identifiers have in BiGG, VMH, KEGG or MetaCyc, so a group may be only a fragment of its pathway.

reaction | equation | compartment | EC | gene rule | PMID
MALTT: maltosyltransferase 4 units specific | 2 Alpha-maltose 1-phosphate -> Glycogen 4 units linear glucan + 2 Phosphate | cytosol | - | PP_4060 | -
GLBRAN3: 1 4 alpha glucan branching enzyme glyg4n bglyg4n | Glycogen 4 units linear glucan -> Branching glycogen 4 units | cytosol | 2.4.1.18 | PP_4058 | -
GLCP4: glycogen phosphorylase 4 units | Branching glycogen 4 units + 4 Phosphate -> 4 D-Glucose 1-phosphate | cytosol | 2.4.1.1 | PP_5041 | -
GLDBRAN3: glycogen debranching enzyme bglyg4n glyg4n | Branching glycogen 4 units -> Glycogen 4 units linear glucan | cytosol | - | PP_4055 | -
GLCP3: glycogen phosphorylase 4 units | Glycogen 4 units linear glucan + 4 Phosphate -> 4 D-Glucose 1-phosphate | cytosol | 2.4.1.1 | PP_5041 | -
ISOAML: isoamylase | Branching glycogen 4 units + H2O -> Maltotetraose | cytosol | 3.2.1.68 | PP_4055 | -

Genes: PP_4058, PP_5041, PP_4055, PP_4060